iCN718 strain model 470.3355: Peptidoglycan biosynthesis
Organism: Acinetobacter baumannii strain 470.3355
11 reactions and 9 genes.

1. UDP-N-acetylmuramoyl-L-alanine synthetase (UAMAS), EC 6.3.2.8
   L-Alanine + ATP C10H12N5O13P3 + UDP-N-acetylmuramate → ADP C10H12N5O10P2 + H+ + Phosphate + UDP-N-acetylmuramoyl-L-alanine  (cytosol)
   Genes: ABAYE0149

2. UDP-N-acetylmuramoyl-L-alanyl-D-glutamate synthetase (UAMAGS), EC 6.3.2.9
   ATP C10H12N5O13P3 + D-Glutamate + UDP-N-acetylmuramoyl-L-alanine → ADP C10H12N5O10P2 + H+ + Phosphate + UDP-N-acetylmuramoyl-L-alanyl-D-glutamate  (cytosol)
   Genes: ABAYE3524

3. UDP-N-acetylmuramoyl-L-alanyl-D-glutamyl-meso-2,6-diaminopimelate synthetase (UAAGDS), EC 6.3.2.13
   Meso-2,6-Diaminoheptanedioate + ATP C10H12N5O13P3 + UDP-N-acetylmuramoyl-L-alanyl-D-glutamate → ADP C10H12N5O10P2 + H+ + Phosphate + UDP-N-acetylmuramoyl-L-alanyl-D-gamma-glutamyl-meso-2,6-diaminopimelate  (cytosol)
   Genes: ABAYE0283

4. UDP-N-acetylmuramoyl-L-alanyl-D-glutamyl-meso-2,6-diaminopimeloyl-D-alanyl-D-alanine synthetase (UGMDDS), EC 6.3.2.10
   D-Alanyl-D-alanine + ATP C10H12N5O13P3 + UDP-N-acetylmuramoyl-L-alanyl-D-gamma-glutamyl-meso-2,6-diaminopimelate → ADP C10H12N5O10P2 + H+ + Phosphate + UDP-N-acetylmuramoyl-L-alanyl-D-glutamyl-meso-2,6-diaminopimeloyl-D-alanyl-D-alanine  (cytosol)
   Genes: ABAYE0284

5. Phospho-N-acetylmuramoyl-pentapeptide-transferase (meso-2,6-diaminopimelate) (PAPPT3), EC 2.7.8.13
   Undecaprenyl phosphate + UDP-N-acetylmuramoyl-L-alanyl-D-glutamyl-meso-2,6-diaminopimeloyl-D-alanyl-D-alanine → Undecaprenyl-diphospho-N-acetylmuramoyl-L-alanyl-D-glutamyl-meso-2,6-diaminopimeloyl-D-alanyl-D-alanine + UMP C9H11N2O9P  (cytosol)
   Genes: ABAYE0285

6. UDP-N-acetylglucosamine-N-acetylmuramyl-(pentapeptide)pyrophosphoryl-undecaprenol N-acetylglucosamine transferase (UAGPT3), EC 2.4.1.227
   UDP-N-acetyl-D-glucosamine + Undecaprenyl-diphospho-N-acetylmuramoyl-L-alanyl-D-glutamyl-meso-2,6-diaminopimeloyl-D-alanyl-D-alanine → H+ + Undecaprenyl-diphospho-N-acetylmuramoyl-(N-acetylglucosamine)-L-ala-D-glu-meso-2,6-diaminopimeloyl-D-ala-D-ala + UDP C9H11N2O12P2  (cytosol)
   Genes: ABAYE0148

7. GLNSP3, EC 6.3.1.2
   ATP C10H12N5O13P3 + Ammonium + Undecaprenyl-diphospho-N-acetylmuramoyl-(N-acetylglucosamine)-L-ala-D-glu-meso-2,6-diaminopimeloyl-D-ala-D-ala → ADP C10H12N5O10P2 + H+ + Phosphate + Undecaprenyl-diphospho-N-acetylmuramoyl-(N-acetylglucosamine)-L-alanyl-D-glutaminyl-meso-2,6-diaminopimeloyl-D-alanyl-D-alanine  (cytosol)
   Genes: ABAYE1126 or ABAYE1425

8. PPEPTIDO
   Undecaprenyl-diphospho-N-acetylmuramoyl-(N-acetylglucosamine)-L-alanyl-D-glutaminyl-meso-2,6-diaminopimeloyl-D-alanyl-D-alanine → Ppeptido + Undecaprenyl diphosphate  (cytosol)

9. PEPTIDO
   D-Alanine [cytosol] + Ppeptido [cytosol] → 0.8 D-Alanine [extracellular space] + 0.9208 Peptido [cytosol]

10. Undecaprenyl-diphosphatase (UDCPDP)
   H2O + Undecaprenyl diphosphate → H+ + Phosphate + Undecaprenyl phosphate  (cytosol)
   Genes: ABAYE0716

11. LADMA6
   5 Glycine + Undecaprenyl-diphospho-N-acetylmuramoyl-L-alanyl-D-glutamyl-meso-2,6-diaminopimeloyl-D-alanyl-D-alanine → Undecaprenyl-diphospho-N-acetylmuramoyl-(N-acetylglucosamine)-L-alanyl-D-glutaminyl-meso-2,6-diaminopimeloyl-D-alanyl-D-alanine  (cytosol)